One subsystem of 45254.7 (emmamglass/ProbioticsAndWomensHealth), a genome-scale metabolic model of Indolivaga capnocytophagoides: 12 reactions and 16 genes.
The model file names no subsystems; reactions are grouped by the subsystem or pathway that their identifiers have in BiGG, VMH, KEGG or MetaCyc, so a group may be only a fragment of its pathway.
The model names genes by KEGG entries, such as dys:G7050_16445. These are probably homologs, not this organism's own genes.

- UDP-2,3-bis(3-hydroxytetradecanoyl)glucosamine + H2O -> Lipid X + 2 H+ + UMP in the cytosol. Udp-2,3-Diacylglucosamine Pyrophosphatase (EC 3.6.1.54), encoded by dys:G7050_16445 or dav:DESACE_04620.
- UDP-2,3-bis(3-hydroxytetradecanoyl)glucosamine + Lipid X <-> Lipid A disaccharide + UDP in the cytosol. Udp-2,3-Bis(3-Hydroxytetradecanoyl)Glucosamine:2,3-Bis-(3-Hydroxytetradecanoyl)-Alpha-D-Glucosaminyl-1-Phosphate 2,3-Bis(3-Hydroxytetradecanoyl)-Glucosaminyltransferase (EC 2.4.1.182), encoded by dys:G7050_03995.
- ATP + Lipid A disaccharide <-> ADP + H+ + Lipid IV(A) in the cytosol. Lipid-A 4'-Kinase (EC 2.7.1.130), encoded by dys:G7050_05565.
- CMP-KDO + Lipid IV(A) <-> KDO-lipid IV(A) + CMP + H+ in the cytosol. Cmp-3-Deoxy-D-Manno-Oct-2-Ulosonate:Lipid Iva 3-Deoxy-D-Manno-Oct-2-Ulosonate Transferase (EC 2.4.99.12), encoded by dys:G7050_04020 or hor:Hore_18890.
- CMP-KDO + KDO-lipid IV(A) <-> kdo2-lipid iva + CMP + H+ in the cytosol. Cmp-3-Deoxy-D-Manno-Oct-2-Ulosonate:(Kdo)-Lipid Iva 3-Deoxy-D-Manno-Oct-2-Ulosonate Transferase (EC 2.4.99.13), encoded by dys:G7050_04020 or hor:Hore_18890.
- Dodecanoyl-ACP + kdo2-lipid iva <-> Lauroyl-KDO2-lipid IV(A) + ACP in the cytosol. LAUROYLACYLTRAN-RXN (EC 2.3.1.-, 2.3.1.241), encoded by dys:G7050_16710.
- UDP-N-acetylglucosamine + H+ + HMA <-> UDP-3-O-(beta-hydroxymyristoyl)-N-acetylglucosamine + ACP in the cytosol. (R)-3-Hydroxytetradecanoly-[Acyl-Carrier-Protein]:Udp-N-Acetyl-Glucosamine 3-O-(3-Hydroxytetradecanoyl)Transferase (EC 2.3.1.129), encoded by dys:G7050_08965.
- H2O + UDP-3-O-(beta-hydroxymyristoyl)-N-acetylglucosamine <-> UDP-3-O-(beta-hydroxymyristoyl)-D-glucosamine + Acetate in the cytosol. LpxC deacetylase (EC 3.5.1.108), encoded by dys:G7050_14415 or dys:G7050_08970.
- UDP-2,3-bis(3-hydroxytetradecanoyl)glucosamine + ACP <-> UDP-3-O-(beta-hydroxymyristoyl)-D-glucosamine + HMA in the cytosol. (3R)-3-Hydroxymyristoyl-[Acyl-Carrier Protein]:Udp-3-O-[(3R)-3-Hydroxymyristoyl]-Alpha-D-Glucosamine N-Acetyltransferase (EC 2.3.1.191), encoded by dys:G7050_08975.
- H2O + Phosphoenolpyruvate + D-Arabinose5-phosphate -> 3-Deoxy-D-manno-octulosonate8-phosphate + Phosphate in the cytosol. 2-Dehydro-3-deoxy-D-octonate-8-phosphate (EC 2.5.1.55, 4.1.2.16), encoded by dys:G7050_16090.
- H2O + 3-Deoxy-D-manno-octulosonate8-phosphate -> KDO + Phosphate in the cytosol. 3-Deoxy-Manno-Octulosonate-8-Phosphatase (EC 3.1.3.45), encoded by era:ERE_05920 or dys:G7050_15920.
- CTP + KDO -> CMP-KDO + PPi + H+ in the cytosol. CTP:3-deoxy-D-manno-octulosonate cytidylyltransferase (EC 2.7.7.38), encoded by dys:G7050_16750 or lyj:FKV23_08795.

Genes: dys:G7050_16445, dav:DESACE_04620, dys:G7050_16710, dys:G7050_08965, dys:G7050_04020, hor:Hore_18890, dys:G7050_16090, dys:G7050_03995, dys:G7050_05565, dys:G7050_14415, dys:G7050_08970, dys:G7050_08975, era:ERE_05920, dys:G7050_15920, dys:G7050_16750, lyj:FKV23_08795

Subsystem: Lipopolysaccharide biosynthesis